UMP biosynthesis III in an organism or community that the file does not name
Subsystem of MAG4 (Sahak212/metabolic_models), a genome-scale metabolic model of an organism or community that the file does not name. It holds 9 reactions and 11 genes.

1. L-Glutamine amidohydrolase, EC 6.3.5.5, 2.7.2.9
   H2O + L-Glutamine -> NH3 + L-Glutamate  (cytosol)
   Genes: contig_2_811973_812536 and contig_2_200545_201252 and (contig_4_291678_288631 or contig_4_334090_337305) and contig_4_292738_291692 and contig_4_1070408_1069815 and contig_4_188156_188932

2. hydrogen-carbonate:L-glutamine amido-ligase (ADP-forming, carbamate-phosphorylating), EC 6.3.5.5, 2.7.2.9
   H2O + 2 ATP + L-Glutamine + H2CO3 -> Phosphate + 2 H+ + 2 ADP + L-Glutamate + Carbamoylphosphate  (cytosol)
   Genes: (contig_4_291678_288631 or contig_4_334090_337305) and contig_4_292738_291692

3. Carbamoyl-phosphate:L-aspartate carbamoyltransferase, EC 2.1.3.2
   Carbamoylphosphate + L-Aspartate <-> Phosphate + H+ + N-Carbamoyl-L-aspartate  (cytosol)

4. (S)-Dihydroorotate amidohydrolase, EC 3.5.2.3
   H2O + S-Dihydroorotate <-> H+ + N-Carbamoyl-L-aspartate  (cytosol)
   Genes: contig_4_385887_384625

5. (S)-dihydroorotate:NAD+ oxidoreductase, EC 1.3.1.14
   NAD + S-Dihydroorotate -> H+ + NADH + Orotate  (cytosol)
   Genes: contig_4_383256_382354

6. Orotidine-5'-phosphate:diphosphate phospho-alpha-D-ribosyl-transferase, EC 2.4.2.10
   PRPP + Orotate -> PPi + H+ + Orotidylic acid  (cytosol)
   Genes: contig_4_376093_375521

7. orotidine-5'-phosphate carboxy-lyase (UMP-forming), EC 4.1.1.23
   H+ + Orotidylic acid -> CO2 + UMP  (cytosol)
   Genes: contig_4_382204_381515

8. rxn07456, EC 6.3.5.5, 2.7.2.9
   NH3 + 2 ATP + H2CO3 -> Phosphate + 2 H+ + 2 ADP + Carbamoylphosphate  (cytosol)
   Genes: (contig_4_291678_288631 or contig_4_334090_337305) and contig_4_292738_291692

9. 5-fluorouridine monophosphate:diphosphate phospho-alpha-D-ribosyl-transferase, EC 2.4.2.10
   PRPP + 5-FU -> PPi + 5-Fluorouridine monophosphate  (cytosol)
   Genes: contig_4_376093_375521